One subsystem of 2702.103 (emmamglass/bacterialvaginosis_interactions), a genome-scale metabolic model of Gardnerella vaginalis: 4 reactions and 3 genes.
The model file names no subsystems; reactions are grouped by the subsystem or pathway that their identifiers have in BiGG, VMH, KEGG or MetaCyc, so a group may be only a fragment of its pathway.
Gene identifiers with a prefix, such as gvg:HMPREF0421_21230, appear to be sequence matches in KEGG and can belong to other species.

- ATP + Propionyl-CoA + H2CO3 → D-methylmalonyl-CoA + ADP + Phosphate + H+ in the cytosol. Propionyl-Coa Carboxylase (EC 6.4.1.3), encoded by gvg:HMPREF0421_21230 or gvh:HMPREF9231_0304.
- L-Valine + 2-Oxoglutarate ⇌ 3-Methyl-2-oxobutanoate + L-Glutamate in the cytosol. Valine Transaminase (EC 2.6.1.42, 2.6.1.6), encoded by gvh:HMPREF9231_0841.
- L-Isoleucine + 2-Oxoglutarate ⇌ 3MOP + L-Glutamate in the cytosol. Isoleucine Transaminase (EC 2.6.1.42), encoded by gvh:HMPREF9231_0841.
- L-Leucine + 2-Oxoglutarate ⇌ 4MOP + L-Glutamate in the cytosol. BRANCHED-CHAINAMINOTRANSFERLEU-RXN (EC 2.6.1.42, 2.6.1.6, 2.6.1.67), encoded by gvh:HMPREF9231_0841.

Genes: gvg:HMPREF0421_21230, gvh:HMPREF9231_0304, gvh:HMPREF9231_0841

Subsystem: Valine, leucine and isoleucine degradation